Urea cycle in Escherichia coli EC1870
Subsystem of AGORA2 Escherichia coli EC1870, a genome-scale metabolic model of Escherichia coli EC1870, version 2.01. It holds 9 reactions and 19 genes.

- Acetyl-CoA + L-glutamate -> N-acetyl-L-glutamate(2-) + CoA + H+ in the cytosol. N-acetylglutamate synthase (EC 2.3.1.1), encoded by 1005554.3.3484_1.peg. MetaNetX MNXR30582.
- N(2)-acetyl-L-ornithine + H2O <-> Acetate + Ornithine in the cytosol. Acetylornithine deacetylase, reversible (EC 3.5.1.14, 3.5.1.16), encoded by 1005554.3.1673_14.peg or 1005554.3.2125_10.peg or 1005554.3.3316.peg or 1005554.3.4046.peg. MetaNetX MNXR30607.
- L-arginine + Glycine <-> guanidinoacetic acid + Ornithine in the cytosol. Glycine Amidinotransferase, Cytosolic (EC 2.1.4.1), encoded by BE41_RS04445 or BE41_RS28020 or BE41_RS17210 or BE41_RS25530. MetaNetX MNXR100312.
- Carbamoyl phosphate + Ornithine <-> L-citrulline + H+ + phosphate in the cytosol. ornithine carbamoyltransferase (EC 2.1.3.3), encoded by 1005554.3.5121_21.peg. MetaNetX MNXR51003.
- H+ + Ornithine -> CO2 + Putrescine in the cytosol. Ornithine Decarboxylase (EC 4.1.1.17), encoded by (WP_001292415.1 or BE41_RS19875 or BE41_RS03405 or WP_000839815.1) or (WP_001120698.1 or BE41_RS19105). Rhea 22967; KEGG R00670; MetaNetX MNXR102209.
- S-Adenosylmethioninamine + Putrescine -> 5-Methylthioadenosine + H+ + Spermidine in the cytosol. Spermidine Synthase (EC 2.5.1.16), encoded by BE41_RS28610. KEGG R01920; MetaNetX MNXR95860.
- 2-acetamido-5-oxopentanoate + NADP+ + phosphate <-> N-acetyl-L-gamma-glutamyl phosphate(3-) + H+ + NADPH in the cytosol. N-acetyl-g-glutamyl-phosphate reductase (EC 1.2.1.38), encoded by 1005554.3.4799.peg. MetaNetX MNXR571.
- L-Glutamate 5-semialdehyde -> 1-Pyrroline-5-carboxylate + H2O + H+ in the cytosol. L-Glutamate 5-Semialdehyde Dehydratase (Spontaneous), no gene assigned. Rhea 28237; KEGG R03314; MetaNetX MNXR99897.
- L-glutamine + Pyruvate -> 2-oxoglutaramate + L-alanine in the cytosol. L-Glutamine:Pyruvate Aminotransferase (EC 2.6.1.15), encoded by WP_000069244.1. KEGG R00576; MetaNetX MNXR105309.